One subsystem of AGORA2 Staphylococcus aureus subsp aureus CBD 635, a genome-scale metabolic model of Staphylococcus aureus subsp aureus CBD 635, version 2.01: 6 reactions and 7 genes.

1. N-acetylglutamate synthase, EC 2.3.1.1
   Acetyl-CoA + L-glutamate → N-acetyl-L-glutamate(2-) + CoA + H+  (cytosol)
   Genes: 1331008.3.1459_19_1.peg or 1331008.3.1459_19_1.peg

2. Acetylornithine deacetylase, reversible, EC 3.5.1.14, 3.5.1.16
   N(2)-acetyl-L-ornithine + H2O ⇌ Acetate + Ornithine  (cytosol)
   Genes: 1331008.3.1461_15.peg or 1331008.3.2217_8.peg

3. ornithine carbamoyltransferase, EC 2.1.3.3
   Carbamoyl phosphate + Ornithine ⇌ L-citrulline + H+ + phosphate  (cytosol)
   Genes: 1331008.3.2345_21.peg or 1331008.3.819_21.peg

4. N-acetyl-g-glutamyl-phosphate reductase, EC 1.2.1.38
   2-acetamido-5-oxopentanoate + NADP+ + phosphate ⇌ N-acetyl-L-gamma-glutamyl phosphate(3-) + H+ + NADPH  (cytosol)
   Genes: 1331008.3.1458.peg

5. Arginase, EC 3.5.3.1
   L-arginine + H2O → Ornithine + Urea  (cytosol)
   Genes: L230_RS27335

6. Spermidine Synthase, EC 2.5.1.16
   S-Adenosylmethioninamine + Putrescine → 5-Methylthioadenosine + H+ + Spermidine  (cytosol)

Genes: 1331008.3.1459_19_1.peg, 1331008.3.1461_15.peg, 1331008.3.2217_8.peg, 1331008.3.1458.peg, L230_RS27335, 1331008.3.2345_21.peg, 1331008.3.819_21.peg

Subsystem: Urea cycle